Vitamin B12 metabolism in Paenibacillus graminis
Subsystem of Paenibacillus_graminis_C4D1M (opencobra/cobratoolbox), a genome-scale metabolic model of Paenibacillus graminis. It holds 33 reactions and 28 genes.

- ATP + Cobinamide + H+ <=> Adenosyl cobinamide + triphosphate(5-) in the cytosol. Cobinamide adenyltransferase (EC 2.5.1.17), encoded by g.1267.peg.3546.
- Adenosyl cobinamide + ATP => Adenosyl cobinamide phosphate + ADP + H+ in the cytosol. Adenosyl cobinamide kinase (EC 2.7.1.156), encoded by g.1267.peg.1561.
- Adenosyl cobinamide phosphate + GTP + H+ => Adenosine-GDP-cobinamide + Diphosphate in the cytosol. Adenosyl cobinamide phosphate guanyltransferase (EC 2.7.7.62), encoded by g.1267.peg.1561.
- Adenosine-GDP-cobinamide + N1-(alpha-D-ribosyl)-5,6-dimethylbenzimidazole => Adenosylcobalamin + GMP + H+ in the cytosol. Adenosylcobalamin 5-phosphate synthase (EC 2.7.8.26), encoded by g.1267.peg.1670.
- Adenosyl cobinamide + GTP => Adenosyl cobinamide phosphate + GDP + H+ in the cytosol. Adenosyl cobinamide kinase (GTP), encoded by g.1267.peg.1561.
- 2 S-Adenosyl-L-methionine + Coproporphyrinogen III => 2 CO2 + 2 5-Deoxyadenosine + 2 L-methionine + Protoporphyrinogen IX in the cytosol. Oxygen Independent coproporphyrinogen-III oxidase (EC 1.3.98.3, 1.3.99.22), encoded by g.1267.peg.2210.
- H+ + NADPH + Precorrin 6A => NADP+ + Precorrin 6B in the cytosol. precorrin-6A reductase (EC 1.3.1.54), encoded by g.1267.peg.3123.
- 2 S-Adenosyl-L-methionine + Precorrin 6B => 2 S-Adenosyl-L-homocysteine + CO2 + 2 H+ + Precorrin 8 in the cytosol. precorrin-6Y C5,15-methyltransferase (decarboxylating) (EC 2.1.1.132), encoded by g.1267.peg.3340 or g.1267.peg.3340.
- S-Adenosyl-L-methionine + Precorrin 1 <=> S-Adenosyl-L-homocysteine + dihydrosirohydrochlorin in the cytosol. S adenosyl L methionine precorrin 1 C methyltransferase, encoded by g.1267.peg.3239 or g.1267.peg.1912 or g.1267.peg.1656.
- S-Adenosyl-L-methionine + Uroporphyrinogen III <=> S-Adenosyl-L-homocysteine + H+ + Precorrin 1 in the cytosol. S adenosyl L methionine uroporphyrinogen III C methyltransferase, encoded by g.1267.peg.1912 or g.1267.peg.3239 or g.1267.peg.1656.
- S-Adenosyl-L-methionine + dihydrosirohydrochlorin => S-Adenosyl-L-homocysteine + H+ + Precorrin 3 A in the cytosol. precorrin-2 C20-methyltransferase (EC 2.1.1.130), encoded by g.1267.peg.3394.
- H+ + 0.5 O2 + Precorrin 3 A <=> Precorrin 3B in the cytosol. Cobalamin biosynthesis protein CobG, encoded by g.1267.peg.3597.
- S-Adenosyl-L-methionine + Precorrin 3B => S-Adenosyl-L-homocysteine + 3 H+ + Precorrin 4 in the cytosol. precorrin-3B C17-methyltransferase (EC 2.1.1.131), encoded by g.1267.peg.3884.
- S-Adenosyl-L-methionine + Precorrin 4 => S-Adenosyl-L-homocysteine + H+ + Precorrin 5 in the cytosol. precorrin-4 C11-methyltransferase (EC 2.1.1.133), encoded by g.1267.peg.3014.
- H+ + Precorrin 8 => Hydrogenobyrinate in the cytosol. precorrin-8X methylmutase (EC 5.4.99.61), encoded by g.1267.peg.3223 or g.1267.peg.1440.
- 2 ATP + 2 L-glutamine + H2O + Hydrogenobyrinate => 2 ADP + 2 L-glutamate(1-) + H+ + Hydrogenobyrinate a,c diamide + Diphosphate in the cytosol. Hydrogenobyrinate  <=> Hydrogenobyrinate a,c diamide, encoded by g.1267.peg.3243.
- N1-(5-Phospho-alpha-D-ribosyl)-5,6-dimethylbenzimidazole + H2O => phosphate + N1-(alpha-D-ribosyl)-5,6-dimethylbenzimidazole in the cytosol. alpha-ribazole 5-phosphate phosphatase (EC 3.1.3.73), encoded by g.1267.peg.1043 or g.1267.peg.6636.
- Co2+ + sirohydrochlorin => cobalt-precorrin 2 + H+ in the cytosol. sirohydrochlorin cobaltochelatase, irreversible, encoded by g.1267.peg.1505.
- S-Adenosyl-L-methionine + cobalt-precorrin 2 => S-Adenosyl-L-homocysteine + cobalt-precorrin 3 + H+ in the cytosol. precorrin-2 C20-methyltransferase (EC 2.1.1.151), encoded by g.1267.peg.3394.
- S-Adenosyl-L-methionine + cobalt-precorrin 3 => S-Adenosyl-L-homocysteine + cobalt-precorrin 4 in the cytosol. precorrin-3B C17-methyltransferase (EC 2.1.1.131), encoded by g.1267.peg.3884.
- S-Adenosyl-L-methionine + cobalt-precorrin 4 => S-Adenosyl-L-homocysteine + cobalt-precorrin 5 + H+ in the cytosol. precorrin-4 C11-methyltransferase (EC 2.1.1.133), encoded by g.1267.peg.3014.
- cobalt-precorrin 5 + H2O => acetaldehyde + Cobalt-precorrin-5b + H+ in the cytosol. Precorrin-5 C1-methyltransferase, step 1, encoded by (g.1267.peg.3884 or g.1267.peg.3897) or g.1267.peg.2419.
- S-Adenosyl-L-methionine + Cobalt-precorrin-5b => S-Adenosyl-L-homocysteine + cobalt-precorrin 6 in the cytosol. Precorrin-5 C1-methyltransferase, step 2, encoded by g.1267.peg.3302.
- cobalt-precorrin 6 + H+ + NADPH => cobalt-dihydro-precorrin 6 + NADP+ in the cytosol. precorrin-6A reductase (EC 1.3.1.54), encoded by g.1267.peg.3123.
- 2 S-Adenosyl-L-methionine + cobalt-dihydro-precorrin 6 => 2 S-Adenosyl-L-homocysteine + CO2 + cobalt-precorrin 8 + H+ in the cytosol. precorrin-6Y C5,15-methyltransferase (decarboxylating) (EC 2.1.1.132), encoded by g.1267.peg.3340.
- cobalt-precorrin 8 <=> Cobyrinate in the cytosol. precorrin-8X methylmutase (EC 5.4.99.60), encoded by g.1267.peg.3223 or g.1267.peg.1440.
- 2 ATP + Cobyrinate + 2 L-glutamine + H2O => 2 ADP + Cob(II)yrinate a,c diamide + 2 L-glutamate(1-) + H+ + Diphosphate in the cytosol. Cob(II)yrinate a,c-diamide synthase (glutamine-hydrolysing), encoded by g.1267.peg.3243.
- 2 Cob(II)yrinate a,c diamide + NADH => 2 Cob(I)yrinate a,c diamide + H+ + NAD+ in the cytosol. cob(II)yrinic acid a,c-diamide reductase, encoded by g.1267.peg.3853.
- ATP + Cob(I)yrinate a,c diamide + H+ => Adenosyl cobyrinate diamide + triphosphate(5-) in the cytosol. cob(I)yrinic acid a,c-diamide adenosyltransferase (EC 2.5.1.17), encoded by g.1267.peg.3546.
- Adenosyl cobyrinate diamide + 4 ATP + 4 L-glutamine + 4 H2O => adenosyl-cobyric acid + 4 ADP + 4 L-glutamate(1-) + 4 H+ + 4 phosphate in the cytosol. adenosylcobyric acid synthase (glutamine-hydrolysing) (EC 6.3.5.10), encoded by g.1267.peg.1639.
- adenosyl-cobyric acid + 1-Aminopropan-2-ol + ATP => Adenosyl cobinamide + ADP + H+ + phosphate in the cytosol. adenosylcobinamide-phosphate synthase (EC 6.3.1.10), encoded by g.1267.peg.5329 or g.1267.peg.1783 or g.1267.peg.1674.
- adenosyl-cobyric acid + D-1-Aminopropan-2-ol O-phosphate + ATP => Adenosyl cobinamide phosphate + ADP + H+ + phosphate in the cytosol. adenosylcobinamide-phosphate synthase (EC 6.3.1.10), encoded by g.1267.peg.5329 or g.1267.peg.1674 or g.1267.peg.1783.
- H+ + L-Threonine O-3-phosphate => D-1-Aminopropan-2-ol O-phosphate + CO2 in the cytosol. threonine-phosphate decarboxylase, encoded by g.1267.peg.1905.